Lactobacillus plantarum strain RI-506 (Tjmoutinho/Lactobacillus): Pyrimidine metabolism
Organism: Lactiplantibacillus plantarum
43 reactions and 40 genes.
The model file names no subsystems; reactions are grouped by the subsystem or pathway that their identifiers have in BiGG, VMH, KEGG or MetaCyc, so a group may be only a fragment of its pathway.

1. ATP:CMP phosphotransferase (rxn00364_c), EC 2.7.4.14, 2.7.4.25
   ATP + CMP + H+ <=> ADP + CDP  (cytosol)
   Genes: 1590_._370_._peg_._582

2. 2'-Deoxycytidine diphosphate:oxidized-thioredoxin 2'-oxidoreductase (rxn06076_c), EC 1.17.4.1
   CDP + trdrd => H2O + dCDP + trdox  (cytosol)
   Genes: 1590_._370_._peg_._1450 and 1590_._370_._peg_._973 and 1590_._370_._peg_._974

3. ATP:dCDP phosphotransferase (rxn01673_c), EC 2.7.4.6
   ATP + dCDP <=> ADP + dCTP  (cytosol)
   Genes: 1590_._370_._peg_._1186

4. ATP:dCMP phosphotransferase (rxn01219_c), EC 2.7.4.14, 2.7.4.25
   ATP + H+ + dCMP <=> ADP + dCDP  (cytosol)
   Genes: 1590_._370_._peg_._582

5. NADPH:oxidized-thioredoxin oxidoreductase (rxn05289_c), EC 1.6.4.5, 1.8.1.9
   NADPH + H+ + trdox <=> NADP + trdrd  (cytosol)
   Genes: 1590_._370_._peg_._2413 or 1590_._370_._peg_._2449

6. 2'-Deoxyuridine 5'-triphosphate:oxydized-thioredoxin 2'-oxidoreductase (rxn05235_c), EC 1.17.4.2
   CTP + trdrd => H2O + dCTP + trdox  (cytosol)
   Genes: 1590_._370_._peg_._1659

7. 2'-Deoxyuridine 5'-triphosphate:oxydized-thioredoxin 2'-oxidoreductase (rxn05236_c), EC 1.17.4.2
   UTP + trdrd => H2O + dUTP + trdox  (cytosol)
   Genes: 1590_._370_._peg_._1659

8. ATP:dUDP phosphotransferase (rxn01678_c), EC 2.7.4.6
   ATP + dUDP <=> ADP + dUTP  (cytosol)
   Genes: 1590_._370_._peg_._1186

9. dUTP nucleotidohydrolase (rxn01519_c), EC 3.6.1.19, 3.6.1.23
   H2O + dUTP => PPi + 2 H+ + dUMP  (cytosol)
   Genes: 1590_._370_._peg_._1007 or 1590_._370_._peg_._511

10. ATP:deoxyuridine 5'-phosphotransferase (rxn01518_c), EC 2.7.1.21
   ATP + Deoxyuridine <=> ADP + H+ + dUMP  (cytosol)
   Genes: 1590_._370_._peg_._2716

11. ATP:dUMP phosphotransferase (rxn01517_c), EC 2.7.4.4, 2.7.4.9
   ATP + H+ + dUMP <=> ADP + dUDP  (cytosol)
   Genes: 1590_._370_._peg_._824

12. 5,10-Methylenetetrahydrofolate:dUMP C-methyltransferase (rxn01520_c), EC 2.1.1.45
   5-10-Methylenetetrahydrofolate + dUMP => dTMP + Dihydrofolate  (cytosol)
   Genes: 1590_._370_._peg_._593

13. ATP:thymidine 5'-phosphotransferase (rxn01143_c), EC 2.7.1.21
   ATP + Thymidine <=> ADP + H+ + dTMP  (cytosol)
   Genes: 1590_._370_._peg_._2716

14. ATP:dTMP phosphotransferase (rxn01513_c), EC 2.7.4.12, 2.7.4.13, 2.7.4.9
   ATP + H+ + dTMP <=> ADP + dTDP  (cytosol)
   Genes: 1590_._370_._peg_._982

15. ATP:dTDP phosphotransferase (rxn01512_c), EC 2.7.4.6
   ATP + dTDP <=> ADP + TTP  (cytosol)
   Genes: 1590_._370_._peg_._1186

16. 2'-Deoxyuridine 5'-diphosphate:oxidized-thioredoxin 2'-oxidoreductase (rxn06075_c), EC 1.17.4.1
   UDP + trdrd => H2O + dUDP + trdox  (cytosol)
   Genes: 1590_._370_._peg_._1450 and 1590_._370_._peg_._973 and 1590_._370_._peg_._974

17. ATP:CDP phosphotransferase (rxn00409_c), EC 2.7.4.6
   ATP + CDP <=> ADP + CTP  (cytosol)
   Genes: 1590_._370_._peg_._1186

18. UTP:ammonia ligase(ADP-forming) (rxn00410_c), EC 6.3.4.2
   ATP + NH3 + UTP <=> ADP + Phosphate + CTP + 2 H+  (cytosol)
   Genes: 1590_._370_._peg_._395 or 1590_._370_._peg_._1582

19. dCMP aminohydrolase (rxn01217_c), EC 3.5.4.12
   H2O + H+ + dCMP => NH3 + dUMP  (cytosol)
   Genes: 1590_._370_._peg_._3160

20. Orotidine-5'-phosphate:diphosphate phospho-alpha-D-ribosyl-transferase (rxn01362_c), EC 2.4.2.10
   PRPP + Orotate => PPi + H+ + Orotidylic acid  (cytosol)
   Genes: 1590_._370_._peg_._1469 or 1590_._370_._peg_._1491

21. orotidine-5'-phosphate carboxy-lyase (UMP-forming) (rxn00710_c), EC 4.1.1.23
   H+ + Orotidylic acid => CO2 + UMP  (cytosol)
   Genes: 1590_._370_._peg_._1470

22. GTP:uridine 5'-phosphotransferase (rxn00713_c), EC 2.7.1.48
   GTP + Uridine <=> GDP + H+ + UMP  (cytosol)
   Genes: 1590_._370_._peg_._2022

23. ATP:UMP phosphotransferase (rxn00119_c), EC 2.7.4.14, 2.7.4.22, 2.7.4.4
   ATP + H+ + UMP <=> ADP + UDP  (cytosol)
   Genes: 1590_._370_._peg_._2244 or 1590_._370_._peg_._824

24. ATP:uridine 5'-phosphotransferase (rxn00709_c), EC 2.7.1.48
   ATP + Uridine <=> ADP + H+ + UMP  (cytosol)
   Genes: 1590_._370_._peg_._2022

25. ITP:uridine 5'-phosphotransferase (rxn00715_c), EC 2.7.1.48
   ITP + Uridine <=> H+ + IDP + UMP  (cytosol)
   Genes: 1590_._370_._peg_._2022

26. ITP:cytidine 5'-phosphotransferase (rxn00707_c), EC 2.7.1.48
   ITP + Cytidine <=> CMP + H+ + IDP  (cytosol)
   Genes: 1590_._370_._peg_._582

27. (S)-Dihydroorotate amidohydrolase (rxn01465_c), EC 3.5.2.3
   H2O + S-Dihydroorotate <=> H+ + N-Carbamoyl-L-aspartate  (cytosol)
   Genes: 1590_._370_._peg_._1474

28. GTP:cytidine 5'-phosphotransferase (rxn00369_c), EC 2.7.1.-, 2.7.1.48
   GTP + Cytidine <=> GDP + CMP + H+  (cytosol)
   Genes: 1590_._370_._peg_._2022

29. 2',3'-Cyclic CMP 3'-nucleotidohydrolase (rxn02762_c), EC 3.1.4.16
   H2O + 2',3'-Cyclic CMP => H+ + 3'-CMP  (cytosol)
   Genes: 1590_._370_._peg_._517

30. 5,6-Dihydrouracil:NAD+ oxidoreductase (rxn00719_c), EC 1.3.1.1
   NAD + Hydrouracil <=> NADH + H+ + Uracil  (cytosol)
   Genes: 1590_._370_._peg_._2560

31. uracil hydro-lyase (adding D-ribose 5-phosphate;pseudouridine-5'-phosphate-forming) (rxn00776_c), EC 3.2.-.-, 4.2.1.70
   Uracil + ribose-5-phosphate => H2O + Pseudouridine 5'-phosphate  (cytosol)
   Genes: 1590_._370_._peg_._1861 and 1590_._370_._peg_._577 and 1590_._370_._peg_._671

32. UMP:diphosphate phospho-alpha-D-ribosyltransferase (rxn00711_c), EC 2.4.2.9
   Uracil + PRPP => PPi + H+ + UMP  (cytosol)
   Genes: (1590_._370_._peg_._1476 or 1590_._370_._peg_._670) and 1590_._370_._peg_._2711

33. Uridine:phosphate alpha-D-ribosyltransferase (rxn01366_c), EC 2.4.2.2, 2.4.2.3
   Phosphate + Uridine <=> Uracil + Ribose 1-phosphate  (cytosol)
   Genes: 1590_._370_._peg_._1080

34. 2',3'-Cyclic UMP 3'-nucleotidohydrolase (rxn02522_c), EC 3.1.4.16
   H2O + 2',3'-Cyclic UMP => H+ + 3'-UMP  (cytosol)
   Genes: 1590_._370_._peg_._517

35. hydrogen-carbonate:L-glutamine amido-ligase (ADP-forming, carbamate-phosphorylating) (rxn00414_c), EC 6.3.5.5
   H2O + 2 ATP + L-Glutamine + H2CO3 => 2 ADP + Phosphate + L-Glutamate + 2 H+ + Carbamoylphosphate  (cytosol)
   Genes: (1590_._370_._peg_._1472 or 1590_._370_._peg_._1760 or 1590_._370_._peg_._668) and (1590_._370_._peg_._1473 or 1590_._370_._peg_._1759 or 1590_._370_._peg_._669)

36. Carbamoyl-phosphate:L-aspartate carbamoyltransferase (rxn01018_c), EC 2.1.3.2
   L-Aspartate + Carbamoylphosphate => Phosphate + H+ + N-Carbamoyl-L-aspartate  (cytosol)
   Genes: 1590_._370_._peg_._1475

37. ATP:cytidine 5'-phosphotransferase (rxn00365_c), EC 2.7.1.-, 2.7.1.213, 2.7.1.48
   ATP + Cytidine <=> ADP + CMP + H+  (cytosol)
   Genes: 1590_._370_._peg_._2022

38. Deoxycytidine aminohydrolase (rxn01800_c), EC 3.5.4.14, 3.5.4.5
   H2O + H+ + Deoxycytidine => NH3 + Deoxyuridine  (cytosol)
   Genes: 1590_._370_._peg_._836

39. Cytidine aminohydrolase (rxn01368_c), EC 3.5.4.5
   H2O + H+ + Cytidine => NH3 + Uridine  (cytosol)
   Genes: 1590_._370_._peg_._836

40. 5,6-Dihydrothymine:NAD+ oxidoreductase (rxn01027_c), EC 1.3.1.1
   NAD + Dihydrothymine <=> NADH + H+ + Thymine  (cytosol)
   Genes: 1590_._370_._peg_._2560

41. ATP:UDP phosphotransferase (rxn00117_c), EC 2.7.4.6
   ATP + UDP <=> ADP + UTP  (cytosol)
   Genes: 1590_._370_._peg_._1186

42. UTP:L-glutamine amido-ligase (ADP-forming) (rxn00412_c), EC 6.3.4.2
   H2O + ATP + L-Glutamine + UTP => ADP + Phosphate + L-Glutamate + CTP + 2 H+  (cytosol)
   Genes: 1590_._370_._peg_._395 or 1590_._370_._peg_._1582

43. UTP:cytidine 5'-phosphotransferase (rxn00368_c), EC 2.7.1.48
   UTP + Cytidine <=> UDP + CMP + H+  (cytosol)
   Genes: 1590_._370_._peg_._2022